One subsystem of AGORA2 Salmonella enterica enterica sv Typhimurium LT2, a genome-scale metabolic model of Salmonella enterica enterica sv Typhimurium LT2, version 2.01: 27 reactions and 21 genes.

1. 4-amino-4-deoxychorismate synthase, EC 2.6.1.85
   chorismate + L-glutamine -> 4-amino-4-deoxychorismate + L-glutamate  (cytosol)
   Genes: 99287.12.1924_22.peg or 99287.12.3666_21.peg

2. 4-aminobenzoate synthase, EC 4.1.3.38
   4-amino-4-deoxychorismate -> 4-Aminobenzoate + H+ + Pyruvate  (cytosol)
   Genes: 99287.12.1267.peg

3. dihydropteroate synthase, EC 2.5.1.15
   2-Amino-4-hydroxy-6-hydroxymethyl-7,8-dihydropteridine + 4-Aminobenzoate -> Dihydropteroate + H2O  (cytosol)
   Genes: 99287.1.peg.3182

4. dihydrofolate synthase, EC 6.3.2.12
   ATP + Dihydropteroate + L-glutamate -> ADP + 7,8-Dihydrofolate + H+ + phosphate  (cytosol)
   Genes: 99287.12.2504_11_19.peg

5. dihydrofolate reductase, EC 1.5.1.3
   7,8-Dihydrofolate + NADP+ <-> Folate + NADPH  (cytosol)
   Genes: 99287.1.peg.86

6. Dihydrofolate Reductase, EC 1.5.1.3
   7,8-Dihydrofolate + H+ + NADPH <-> NADP+ + 5,6,7,8-Tetrahydrofolate  (cytosol)
   Genes: 99287.12.90_12.peg

7. Folylpolyglutamate Synthetase, EC 6.3.2.17
   ATP + 4 L-glutamate + 5,6,7,8-Tetrahydrofolate -> pentaglutamyl folate (THF) + ADP + 3 H2O + H+ + phosphate  (cytosol)
   Genes: 99287.1.peg.4276

8. TetrahydrofolateL-glutamate gamma-ligase (ADP-forming), EC 6.3.2.17
   ATP + L-glutamate + 5,6,7,8-Tetrahydrofolate -> ADP + H+ + phosphate + Tetrahydrofolyl-[Glu](2)  (cytosol)
   Genes: 99287.12.2504_11_19.peg

9. dihydropteroate synthase, EC 2.5.1.15
   4-Aminobenzoate + 6-hydroxymethyl-dihydropterin pyrophosphate -> Dihydropteroate + Diphosphate  (cytosol)
   Genes: 99287.1.peg.1371

10. dihydropteroate synthase, EC 2.5.1.15
   2-Amino-4-hydroxy-6-hydroxymethyl-7,8-dihydropteridine diphosphate + 4-Aminobenzoate -> Dihydropteroate + Diphosphate  (cytosol)
   Genes: 99287.12.3492.peg

11. Folylpolyglutamate Synthetase (10Fthf), EC 6.3.2.17
   10-Formyltetrahydrofolate + ATP + 4 L-glutamate -> 10-formyltetrahydrofolate-[Glu](5) + ADP + 3 H2O + H+ + phosphate  (cytosol)
   Genes: 99287.1.peg.2288

12. Meso-diaminopimelate D-dehydrogenase, EC 1.4.1.16
   meso-2,6-Diaminoheptanedioate + H2O + NADP+ <-> H+ + L-2-Amino-6-oxopimelate + NADPH + Ammonium  (cytosol)
   Genes: 99287.12.3189.peg

13. Dihydroneopterin triphosphate pyrophosphatase, EC 3.6.1.-
   7,8-dihydroneopterin 3-triphosphate(4-) + H2O -> Dihydroneopterin monophosphate + H+ + Diphosphate  (cytosol)

14. Dihydroneopterin monophosphate dephosphorylase, EC 3.6.1.-
   Dihydroneopterin monophosphate + H2O -> Dihydroneopterin + phosphate  (cytosol)

15. dihydroneopterin aldolase, EC 4.1.2.25
   Dihydroneopterin -> 2-Amino-4-hydroxy-6-hydroxymethyl-7,8-dihydropteridine + glycolaldehyde  (cytosol)
   Genes: 99287.12.3401_7.peg

16. 2-amino-4-hydroxy-6-hydroxymethyldihydropteridine diphosphokinase, EC 2.7.6.3
   2-Amino-4-hydroxy-6-hydroxymethyl-7,8-dihydropteridine + ATP -> 2-Amino-4-hydroxy-6-hydroxymethyl-7,8-dihydropteridine diphosphate + AMP + H+  (cytosol)
   Genes: 99287.12.193.peg

17. dihydroneopterin aldolase, EC 4.1.2.25
   Dihydroneopterin -> 6-hydroxymethyl dihydropterin + glycolaldehyde  (cytosol)
   Genes: 99287.1.peg.1277

18. 6-hydroxymethyl-dihydropterin pyrophosphokinase, EC 2.7.6.3
   6-hydroxymethyl dihydropterin + ATP -> 6-hydroxymethyl-dihydropterin pyrophosphate + AMP + H+  (cytosol)
   Genes: 99287.1.peg.4451

19. 5-Formethyltetrahydrofolate Cyclo-Ligase, EC 6.3.3.2
   5-formyltetrahydrofolate(2-) + ATP -> ADP + 5,10-Methenyltetrahydrofolate + phosphate  (cytosol)
   Genes: 99287.1.peg.2954

20. Methenyltetrahydrofolate Cyclohydrolase, EC 3.5.4.9
   H2O + 5,10-Methenyltetrahydrofolate <-> 10-Formyltetrahydrofolate + H+  (cytosol)
   Genes: 99287.1.peg.527

21. formyltetrahydrofolate deformylase, EC 3.5.1.10
   10-Formyltetrahydrofolate + H2O -> Formate + H+ + 5,6,7,8-Tetrahydrofolate  (cytosol)
   Genes: 99287.1.peg.1700

22. Methylenetetrahydrofolate Dehydrogenase (NADP), EC 1.5.1.5
   5,10-Methylenetetrahydrofolate + NADP+ <-> 5,10-Methenyltetrahydrofolate + NADPH  (cytosol)
   Genes: 99287.1.peg.527

23. methylenetetrahydrofolate reductase NADPH2, EC 1.5.1.20
   5-Methyltetrahydrofolate + NADP+ <-> 2 H+ + 5,10-Methylenetetrahydrofolate + NADPH  (cytosol)
   Genes: 99287.1.peg.3959

24. GTP 7, 8-8, 9-Dihydrolase, EC 3.5.4.16
   GTP + H2O -> Formamidopyrimidine nucleoside triphosphate  (cytosol)
   Genes: 99287.1.peg.2118

25. Formamidopyrimidine Nucleoside Triphosphate 7, 8-8, 9-Dihydrolase, EC 3.5.4.16
   Formamidopyrimidine nucleoside triphosphate + H2O -> 2,5-Diaminopyrimidine nucleoside triphosphate + Formate + H+  (cytosol)
   Genes: 99287.1.peg.2118

26. GTP 7, 8-8, 9-Dihydrolase, EC 3.5.4.16
   2,5-Diaminopyrimidine nucleoside triphosphate -> 2,5-Diamino-6-(5-triphosphoryl-3,4-trihydroxy-2-oxopentyl)- amino-4-oxopyrimidine  (cytosol)
   Genes: 99287.1.peg.2118

27. 2-Amino-4-Hydroxy-6- (Erythro-1, 2, 3-Trihydroxypropyl) Dihydropteridine Triphosphate 7, 8-8, 9-Dihydrolase, EC 3.5.4.16
   7,8-dihydroneopterin 3-triphosphate(4-) + H2O -> 2,5-Diamino-6-(5-triphosphoryl-3,4-trihydroxy-2-oxopentyl)- amino-4-oxopyrimidine  (cytosol)
   Genes: 99287.1.peg.2118

Genes: 99287.12.1267.peg, 99287.12.1924_22.peg, 99287.12.3666_21.peg, 99287.12.3189.peg, 99287.1.peg.86, 99287.12.90_12.peg, 99287.12.2504_11_19.peg, 99287.12.3401_7.peg, 99287.1.peg.1277, 99287.1.peg.3182, 99287.1.peg.1371, 99287.12.3492.peg, 99287.1.peg.4276, 99287.1.peg.2288, 99287.1.peg.2954, 99287.1.peg.1700, 99287.12.193.peg, 99287.1.peg.4451, 99287.1.peg.3959, 99287.1.peg.527, 99287.1.peg.2118

Subsystem: Folate metabolism